Pathway: Microbial metabolism in diverse environments - Shigella flexneri 8401 (serotype 5b) (part 2 of 2)
KEGG pathway sfv01120
Organism: Shigella flexneri 8401 (serotype 5b) (Prokaryotes > Bacteria > Enterobacteria > Shigella)
Genes are placed on KEGG's reference pathway by orthology. The organism may not use every step.

Further reactions:
  4-Aminobutanoate <=> Succinate semialdehyde. 4-Aminobutanoate + 2-Oxoglutarate <=> Succinate semialdehyde + L-Glutamate (R01648, EC 2.6.1.19). Catalysed by 4-aminobutyrate aminotransferase: goaG (SFV_1316); 4-aminobutyrate aminotransferase / (S)-3-amino-2-methylpropionate transaminase / 5-aminovalerate transaminase: gabT.
  L-Glutamate <=> L-Glutamyl-tRNA(Glu). tRNA(Glu) + L-Glutamate + ATP <=> L-Glutamyl-tRNA(Glu) + Diphosphate + AMP (R05578, EC 6.1.1.17). Catalysed by glutamyl-tRNA synthetase: gltX (SFV_2455).
  L-Glutamyl-tRNA(Glu) <=> (S)-4-Amino-5-oxopentanoate. L-Glutamyl-tRNA(Glu) + NADPH + H+ <=> (S)-4-Amino-5-oxopentanoate + tRNA(Glu) + NADP+ (R04109, EC 1.2.1.70). Catalysed by glutamyl-tRNA reductase: hemA (SFV_1224).
  (S)-4-Amino-5-oxopentanoate <=> 5-Aminolevulinate. 5-Aminolevulinate <=> (S)-4-Amino-5-oxopentanoate (R02272, EC 5.4.3.8). Catalysed by glutamate-1-semialdehyde 2,1-aminomutase: hemL (SFV_0139).
  5-Aminolevulinate <=> Porphobilinogen. 2 5-Aminolevulinate <=> Porphobilinogen + 2 H2O (R00036, EC 4.2.1.24). Catalysed by porphobilinogen synthase: hemB (SFV_0333).
  Porphobilinogen <=> Hydroxymethylbilane. 4 Porphobilinogen + H2O <=> Hydroxymethylbilane + 4 Ammonia (R00084, EC 2.5.1.61). Catalysed by hydroxymethylbilane synthase: hemC (SFV_3697).
  Hydroxymethylbilane <=> Uroporphyrinogen III. Hydroxymethylbilane <=> Uroporphyrinogen III + H2O (R03165, EC 4.2.1.75). Catalysed by uroporphyrinogen-III synthase: hemD (SFV_3698).
  Uroporphyrinogen III <=> Precorrin 2. 2 S-Adenosyl-L-methionine + Uroporphyrinogen III <=> 2 S-Adenosyl-L-homocysteine + Precorrin 2 (R03194, EC 2.1.1.107). Catalysed by uroporphyrin-III C-methyltransferase / precorrin-2 dehydrogenase / sirohydrochlorin ferrochelatase: cysG (SFV_3374); uroporphyrin-III C-methyltransferase: hemX (SFV_3699).
  Precorrin 2 <=> Sirohydrochlorin. Precorrin 2 + NAD+ <=> Sirohydrochlorin + NADH + H+ (R03947, EC 1.3.1.76). Catalysed by uroporphyrin-III C-methyltransferase / precorrin-2 dehydrogenase / sirohydrochlorin ferrochelatase: cysG.
  Isocitrate <=> Glyoxylate. Isocitrate <=> Succinate + Glyoxylate (R00479, EC 4.1.3.1). Catalysed by isocitrate/methylisocitrate lyase: aceA (SFV_4086).
  3-Phospho-D-glycerate <=> 3-Phosphonooxypyruvate. 3-Phospho-D-glycerate + NAD+ <=> 3-Phosphonooxypyruvate + NADH + H+ (R01513, EC 1.1.1.95). Catalysed by D-3-phosphoglycerate dehydrogenase / 2-oxoglutarate reductase: serA (SFV_2960).
  Glycerone phosphate <=> Methylglyoxal. Glycerone phosphate <=> Methylglyoxal + Orthophosphate (R01016, EC 4.2.3.3). Catalysed by methylglyoxal synthase: mgsA (SFV_0973).
  D-Ribose 5-phosphate <=> 5-Phospho-alpha-D-ribose 1-diphosphate. ATP + D-Ribose 5-phosphate <=> AMP + 5-Phospho-alpha-D-ribose 1-diphosphate (R01049, EC 2.7.6.1). Catalysed by ribose-phosphate pyrophosphokinase: prsA (SFV_1221).
  L-Lysine <=> N6-Hydroxy-L-lysine. L-Lysine + Oxygen + NADPH + H+ <=> N6-Hydroxy-L-lysine + NADP+ + H2O (R00448, EC 1.14.13.59). Catalysed by lysine N6-hydroxylase: iucD (SFV_3851).
  N6-Hydroxy-L-lysine <=> N6-Acetyl-N6-hydroxy-L-lysine. Acetyl-CoA + N6-Hydroxy-L-lysine <=> CoA + N6-Acetyl-N6-hydroxy-L-lysine (R03168, EC 2.3.1.102). Catalysed by acetyl CoA:N6-hydroxylysine acetyl transferase: iucB (SFV_3853).
  N6-Acetyl-N6-hydroxy-L-lysine <=> N2-Citryl-N6-acetyl-N6-hydroxy-L-lysine. Citrate + N6-Acetyl-N6-hydroxy-L-lysine + ATP <=> N2-Citryl-N6-acetyl-N6-hydroxy-L-lysine + AMP + Diphosphate (R10090, EC 6.3.2.38). Catalysed by N2-citryl-N6-acetyl-N6-hydroxylysine synthase: iucA (SFV_3854).
  N2-Citryl-N6-acetyl-N6-hydroxy-L-lysine <=> Aerobactin. N2-Citryl-N6-acetyl-N6-hydroxy-L-lysine + N6-Acetyl-N6-hydroxy-L-lysine + ATP <=> Aerobactin + AMP + Diphosphate (R10091, EC 6.3.2.39). Catalysed by aerobactin synthase: iucC (SFV_3852).
  L-Serine <=> O-Acetyl-L-serine. L-Serine + Acetyl-CoA <=> O-Acetyl-L-serine + CoA (R00586, EC 2.3.1.30). Catalysed by serine O-acetyltransferase: cysE (SFV_3924).
  Hydrogen sulfide + O-Acetyl-L-serine <=> Acetate + L-Cysteine. O-Acetyl-L-serine + Hydrogen sulfide <=> L-Cysteine + Acetate (R00897, EC 2.5.1.47). Catalysed by cysteine synthase: cysK (SFV_2466).
  L-Serine <=> 5,10-Methylenetetrahydromethanopterin. L-Serine + 5,6,7,8-Tetrahydromethanopterin <=> 5,10-Methylenetetrahydromethanopterin + Glycine + H2O (R09099, EC 2.1.2.1). Catalysed by glycine hydroxymethyltransferase: glyA.
  2-Phospho-D-glycerate <=> 3-Phospho-D-glycerate (R01518, EC 5.4.2.11, 5.4.2.12). Catalysed by 2,3-bisphosphoglycerate-dependent phosphoglycerate mutase: gpmA (SFV_0585); 2,3-bisphosphoglycerate-independent phosphoglycerate mutase: yibO (SFV_3917); 2,3-bisphosphoglycerate-dependent phosphoglycerate mutase: gpmB (SFV_4429).
  alpha-D-Glucose 6-phosphate <=> beta-D-Fructose 6-phosphate (R02740, EC 5.3.1.9). Catalysed by glucose-6-phosphate isomerase: pgi.
  4-Hydroxybenzoate <=> Phenol. 4-Hydroxybenzoate <=> Phenol + CO2 (R01238, EC 4.1.1.61). Catalysed by vanillate/4-hydroxybenzoate decarboxylase subunit C: yclC (SFV_2760); flavin prenyltransferase: ubiX (SFV_2380), SFV_2759.
  Formate <=> CO2. Formate + NAD+ <=> H+ + CO2 + NADH (R00519, EC 1.17.1.9). Catalysed by formate dehydrogenase major subunit: fdoG (SFV_3601); formate dehydrogenase iron-sulfur subunit: fdoH (SFV_3602); formate dehydrogenase subunit gamma: fdoI (SFV_3603).
  S-Formylglutathione <=> Formate. S-Formylglutathione + H2O <=> Formate + Glutathione (R00527, EC 3.1.2.12). Catalysed by S-formylglutathione hydrolase: yeiG (SFV_2229).
  D-Gluconic acid <=> 6-Phospho-D-gluconate. ATP + D-Gluconic acid <=> ADP + 6-Phospho-D-gluconate (R01737, EC 2.7.1.12). Catalysed by gluconokinase: gntK (SFV_3445).
  D-Gluconic acid <=> 2-Keto-D-gluconic acid. D-Gluconic acid + NADP+ <=> 2-Keto-D-gluconic acid + NADPH + H+ (R01739, EC 1.1.1.215). Catalysed by glyoxylate/hydroxypyruvate/2-ketogluconate reductase: yiaE.
  2-Dehydro-3-deoxy-D-gluconate <=> (4S)-4,6-Dihydroxy-2,5-dioxohexanoate. 2-Dehydro-3-deoxy-D-gluconate + NAD+ <=> (4S)-4,6-Dihydroxy-2,5-dioxohexanoate + NADH + H+ (R01542, EC 1.1.1.127). Catalysed by 2-dehydro-3-deoxy-D-gluconate 5-dehydrogenase: kduD (SFV_2920).
  L-Aspartate 4-semialdehyde <=> (2S,4S)-4-Hydroxy-2,3,4,5-tetrahydrodipicolinate. L-Aspartate 4-semialdehyde + Pyruvate <=> (2S,4S)-4-Hydroxy-2,3,4,5-tetrahydrodipicolinate + H2O (R10147, EC 4.3.3.7). Catalysed by 4-hydroxy-tetrahydrodipicolinate synthase: dapA (SFV_2523).
  2-Oxohept-3-enedioate <=> 2,4-Dihydroxyhept-2-enedioate. 2-Oxohept-3-enedioate + H2O <=> 2,4-Dihydroxyhept-2-enedioate (R04132, EC 4.2.1.-). Catalysed by 2-oxo-hept-3-ene-1,7-dioate hydratase: hpaH (SFV_4380).
  3-Hydroxypimeloyl-CoA <=> 3-Oxopimeloyl-CoA. 3-Hydroxypimeloyl-CoA + NAD+ <=> 3-Oxopimeloyl-CoA + NADH + H+ (R05305, EC 1.1.1.35). Catalysed by 3-hydroxyacyl-CoA dehydrogenase / enoyl-CoA hydratase / 3-hydroxybutyryl-CoA epimerase: SFV_2409; 3-hydroxyacyl-CoA dehydrogenase / enoyl-CoA hydratase / 3-hydroxybutyryl-CoA epimerase / enoyl-CoA isomerase: fadB.
  3-Oxopimeloyl-CoA <=> Glutaryl-CoA. 3-Oxopimeloyl-CoA + CoA <=> Glutaryl-CoA + Acetyl-CoA (R05586, EC 2.3.1.16). Catalysed by acetyl-CoA acyltransferase: SFV_2410, fadA.
  Xanthine <=> Urate. Xanthine + NAD+ + H2O <=> Urate + NADH + H+ (R02103, EC 1.17.1.4). Catalysed by xanthine dehydrogenase molybdenum-binding subunit: SFV_2931; xanthine dehydrogenase FAD-binding subunit: ygeT (SFV_2932); xanthine dehydrogenase iron-sulfur-binding subunit: SFV_2933.
  5-Hydroxyisourate <=> 5-Hydroxy-2-oxo-4-ureido-2,5-dihydro-1H-imidazole-5-carboxylate. 5-Hydroxyisourate + H2O <=> 5-Hydroxy-2-oxo-4-ureido-2,5-dihydro-1H-imidazole-5-carboxylate (R06601, EC 3.5.2.17). Catalysed by 5-hydroxyisourate hydrolase: SFV_2015.
  Ammonia <=> L-Glutamine. ATP + L-Glutamate + Ammonia <=> ADP + Orthophosphate + L-Glutamine (R00253, EC 6.3.1.2). Catalysed by glutamine synthetase: glnA (SFV_3631).
  Allantoate <=> (S)-Ureidoglycine. Allantoate + H2O <=> (S)-Ureidoglycine + Ammonia + CO2 (R02423, EC 3.5.3.9). Catalysed by allantoate deiminase: ylbB (SFV_0477).
  (S)-Ureidoglycine <=> (S)-Ureidoglycolate. (S)-Ureidoglycine + H2O <=> (S)-Ureidoglycolate + Ammonia (R05554, EC 3.5.3.26). Catalysed by (S)-ureidoglycine aminohydrolase: ylbA (SFV_0476).
  Dimethyl sulfide <=> Dimethyl sulfoxide. Dimethyl sulfide + Menaquinone + H2O <=> Dimethyl sulfoxide + Menaquinol (R09501, EC 1.8.5.3). Catalysed by anaerobic dimethyl sulfoxide reductase subunit B: dmsB (SFV_0886); anaerobic dimethyl sulfoxide reductase subunit C: dmsC (SFV_0887).
  3'-Phosphoadenylyl sulfate <=> Adenylyl sulfate. 3'-Phosphoadenylyl sulfate + H2O <=> Adenylyl sulfate + Orthophosphate (R00508, EC 3.1.3.7). Catalysed by 3'(2'), 5'-bisphosphate nucleotidase: cysQ (SFV_4273).
  O-Succinyl-L-homoserine + Hydrogen sulfide <=> L-Homocysteine + Succinate (R01288, EC 2.5.1.48). Catalysed by cystathionine gamma-synthase: metB (SFV_4009).
  Thiosulfate <=> Sulfite. Thiosulfate + Cyanide ion <=> Sulfite + Thiocyanate (R01931, EC 2.8.1.1). Catalysed by thiosulfate sulfurtransferase: glpE (SFV_3432); thiosulfate sulfurtransferase: pspE (SFV_1322).
  Thiosulfate <=> Hydrogen sulfide. Thiosulfate + Menaquinol <=> Sulfite + Hydrogen sulfide + Menaquinone (R10149, EC 1.8.5.5). Catalysed by thiosulfate reductase cytochrome b subunit: ydhU (SFV_1692).
  Carbamoyl phosphate <=> Ammonia + CO2. ATP + Ammonia + HCO3- <=> ADP + Carbamoyl phosphate + H2O (R00150, EC 2.7.2.2). Catalysed by carbamate kinase: arcC (SFV_0479).
  D-Glucose 1-phosphate <=> UDP-glucose. UTP + D-Glucose 1-phosphate <=> Diphosphate + UDP-glucose (R00289, EC 2.7.7.9). Catalysed by UTP--glucose-1-phosphate uridylyltransferase: galU (SFV_1249), galF (SFV_2099).
  O-Phospho-L-serine <=> L-Serine. O-Phospho-L-serine + H2O <=> L-Serine + Orthophosphate (R00582, EC 3.1.3.3). Catalysed by phosphoserine phosphatase: serB (SFV_4422).
  (R)-Lactate <=> Pyruvate. (R)-Lactate + NAD+ <=> Pyruvate + NADH + H+ (R00704, EC 1.1.1.28). Catalysed by D-lactate dehydrogenase (quinone): dld (SFV_2209); D-lactate dehydrogenase: ldhA (SFV_1805).
  Ethanol <=> Acetaldehyde. Ethanol + NADP+ <=> Acetaldehyde + NADPH + H+ (R00746, EC 1.1.1.2). Catalysed by alcohol/geraniol dehydrogenase (NADP+): yjgB (SFV_4229).
  Ethanol <=> Acetaldehyde. Ethanol + NAD+ <=> Acetaldehyde + NADH + H+ (R00754, EC 1.1.1.1). Catalysed by acetaldehyde dehydrogenase / alcohol dehydrogenase: adhE; alcohol dehydrogenase: yiaY (SFV_3944).
  D-Fructose 1-phosphate <=> Glycerone phosphate. D-Fructose 1-phosphate <=> Glycerone phosphate + D-Glyceraldehyde (R02568, EC 4.1.2.13). Catalysed by fructose-bisphosphate aldolase, class II: fba; fructose-bisphosphate aldolase, class I: SFV_2152.
  D-Glucose 1-phosphate <=> alpha-D-Glucose. D-Glucose 1-phosphate + H2O <=> alpha-D-Glucose + Orthophosphate (R00947, EC 3.1.3.10). Catalysed by glucose-1-phosphatase: agp (SFV_1014); glucose-1-phosphatase: yihX (SFV_3614).
  alpha-D-Glucose <=> beta-D-Glucose (R01602, EC 5.1.3.3). Catalysed by aldose 1-epimerase: galM (SFV_0584), yphB (SFV_2592), yihR (SFV_3620).
  beta-D-Glucose <=> beta-D-Glucose 6-phosphate. ATP + beta-D-Glucose <=> ADP + beta-D-Glucose 6-phosphate (R01600, EC 2.7.1.2). Catalysed by glucokinase: glk (SFV_2446).
  alpha-D-Glucose <=> alpha-D-Glucose 6-phosphate. ATP + alpha-D-Glucose <=> ADP + alpha-D-Glucose 6-phosphate (R01786, EC 2.7.1.2). Catalysed by glucokinase: glk.
  D-Glucose 1-phosphate <=> alpha-D-Glucose 6-phosphate (R00959, EC 5.4.2.2). Catalysed by phosphoglucomutase: pgm (SFV_0643).
  Butanal <=> Butanoyl-CoA. Butanal + CoA + NAD+ <=> Butanoyl-CoA + NADH + H+ (R01172, EC 1.2.1.10). Catalysed by acetaldehyde dehydrogenase / alcohol dehydrogenase: adhE.
  D-Glucuronate <=> D-Fructuronate (R01482, EC 5.3.1.12). Catalysed by glucuronate isomerase: uxaC.
  Pyridoxamine <=> Pyridoxal. Pyridoxamine + H2O + Oxygen <=> Pyridoxal + Ammonia + Hydrogen peroxide (R01710, EC 1.4.3.5). Catalysed by pyridoxamine 5'-phosphate oxidase: pdxH (SFV_1655).
  Pyridoxine <=> Pyridoxal. Pyridoxine + Oxygen <=> Pyridoxal + Hydrogen peroxide (R01711, EC 1.4.3.5). Catalysed by pyridoxamine 5'-phosphate oxidase: pdxH.
  L-Homoserine <=> O-Phospho-L-homoserine. ATP + L-Homoserine <=> ADP + O-Phospho-L-homoserine (R01771, EC 2.7.1.39). Catalysed by homoserine kinase: thrB (SFV_0002).
  O-Phospho-L-homoserine <=> L-Threonine. O-Phospho-L-homoserine + H2O <=> L-Threonine + Orthophosphate (R01466, EC 4.2.3.1). Catalysed by threonine synthase: thrC (SFV_0003).
  L-Threonine <=> Glycine. L-Threonine <=> Glycine + Acetaldehyde (R00751, EC 4.1.2.48). Catalysed by threonine aldolase: ybjU (SFV_0858).
  L-Homoserine <=> L-Aspartate 4-semialdehyde. L-Homoserine + NAD+ <=> L-Aspartate 4-semialdehyde + NADH + H+ (R01773, EC 1.1.1.3). Catalysed by bifunctional aspartokinase / homoserine dehydrogenase 1: thrA; bifunctional aspartokinase / homoserine dehydrogenase 2: metL.
  L-Homoserine <=> L-Aspartate 4-semialdehyde. L-Homoserine + NADP+ <=> L-Aspartate 4-semialdehyde + NADPH + H+ (R01775, EC 1.1.1.3). Catalysed by bifunctional aspartokinase / homoserine dehydrogenase 1: thrA; bifunctional aspartokinase / homoserine dehydrogenase 2: metL.
  L-Homoserine <=> O-Succinyl-L-homoserine. Succinyl-CoA + L-Homoserine <=> CoA + O-Succinyl-L-homoserine (R01777, EC 2.3.1.46). Catalysed by homoserine O-succinyltransferase/O-acetyltransferase: metA (SFV_4084).
  Pectin <=> Pectate. Pectin + n H2O <=> n Methanol + Pectate (R02362, EC 3.1.1.11). Catalysed by pectinesterase: ybhC (SFV_0755).
  L-Rhamnose <=> L-Rhamnulose (R02437, EC 5.3.1.14). Catalysed by L-rhamnose isomerase: rhaA (SFV_3592).
  L-Rhamnulose <=> L-Rhamnulose 1-phosphate. ATP + L-Rhamnulose <=> ADP + L-Rhamnulose 1-phosphate (R03014, EC 2.7.1.5). Catalysed by rhamnulokinase: rhaB (SFV_3591).
  L-Rhamnulose 1-phosphate <=> (S)-Lactaldehyde + Glycerone phosphate. L-Rhamnulose 1-phosphate <=> Glycerone phosphate + (S)-Lactaldehyde (R02263, EC 4.1.2.19). Catalysed by rhamnulose-1-phosphate aldolase: rhaD (SFV_3593).
  (S)-Lactaldehyde <=> (S)-Lactate. (S)-Lactaldehyde + NAD+ + H2O <=> (S)-Lactate + NADH + H+ (R01446, EC 1.2.1.22). Catalysed by lactaldehyde dehydrogenase / glycolaldehyde dehydrogenase: aldA.
  2-Dehydro-3-deoxy-L-rhamnonate <=> (S)-Lactaldehyde. 2-Dehydro-3-deoxy-L-rhamnonate <=> (S)-Lactaldehyde + Pyruvate (R02261, EC 4.1.2.53). Catalysed by 2-dehydro-3-deoxy-L-rhamnonate aldolase: SFV_2317.
  D-Mannonate <=> D-Fructuronate. D-Mannonate + NAD+ <=> D-Fructuronate + NADH + H+ (R02454, EC 1.1.1.57). Catalysed by fructuronate reductase: ydfI (SFV_1548), uxuB (SFV_4203).
  Trimethylamine N-oxide <=> Trimethylamine. Trimethylamine + 2 Ferricytochrome c + H2O <=> Trimethylamine N-oxide + 2 Ferrocytochrome c + 2 H+ (R02560, EC 1.7.2.3). Catalysed by trimethylamine-N-oxide reductase (cytochrome c): torA (SFV_1007).
  4-Hydroxyphenylacetate <=> 3,4-Dihydroxyphenylacetate. 4-Hydroxyphenylacetate + Oxygen + NADH + H+ <=> 3,4-Dihydroxyphenylacetate + NAD+ + H2O (R02698, EC 1.14.14.9). Catalysed by flavin reductase (NADH): hpaC (SFV_4374).
  N-Succinyl-LL-2,6-diaminoheptanedioate <=> LL-2,6-Diaminoheptanedioate. N-Succinyl-LL-2,6-diaminoheptanedioate + H2O <=> Succinate + LL-2,6-Diaminoheptanedioate (R02734, EC 3.5.1.18). Catalysed by succinyl-diaminopimelate desuccinylase: dapE (SFV_2516).
  LL-2,6-Diaminoheptanedioate <=> meso-2,6-Diaminoheptanedioate (R02735, EC 5.1.1.7). Catalysed by diaminopimelate epimerase: dapF (SFV_3690).
  meso-2,6-Diaminoheptanedioate <=> L-Lysine. meso-2,6-Diaminoheptanedioate <=> L-Lysine + CO2 (R00451, EC 4.1.1.20). Catalysed by diaminopimelate decarboxylase: lysA (SFV_2916).
  Oxamate + Carbamoyl phosphate <=> Oxalureate. Carbamoyl phosphate + Oxamate <=> Orthophosphate + Oxalureate (R02937, EC 2.1.3.5). Catalysed by oxamate carbamoyltransferase subunit AllH: ylbF (SFV_0478).
  L-Fucose <=> L-Fuculose (R03163, EC 5.3.1.25, 5.3.1.3). Catalysed by L-fucose/D-arabinose isomerase: fucI (SFV_2881).
  L-Fuculose 1-phosphate <=> (S)-Lactaldehyde + Glycerone phosphate. L-Fuculose 1-phosphate <=> Glycerone phosphate + (S)-Lactaldehyde (R02262, EC 4.1.2.17). Catalysed by L-fuculose-phosphate aldolase: fucA (SFV_2879).
  D-Fructose <=> D-Fructose 1-phosphate. Protein N(pi)-phospho-L-histidine + D-Fructose <=> Protein histidine + D-Fructose 1-phosphate (R03232, EC 2.7.1.202). Catalysed by fructose PTS system EIIBC or EIIC component: fruA (SFV_2242).
  Geraniol <=> Geranial. Geraniol + NADP+ <=> Geranial + NADPH + H+ (R03581, EC 1.1.1.183). Catalysed by alcohol/geraniol dehydrogenase (NADP+): yjgB.
  7-Methyl-3-oxo-6-octenoyl-CoA <=> 5-Methylhex-4-enoyl-CoA + Acetyl-CoA. 7-Methyl-3-oxo-6-octenoyl-CoA + CoA <=> 5-Methylhex-4-enoyl-CoA + Acetyl-CoA (R08091, EC 2.3.1.16). Catalysed by acetyl-CoA acyltransferase: SFV_2410, fadA.
  (2E)-5-Methylhexa-2,4-dienoyl-CoA <=> 3-Hydroxy-5-methylhex-4-enoyl-CoA. (2E)-5-Methylhexa-2,4-dienoyl-CoA + H2O <=> 3-Hydroxy-5-methylhex-4-enoyl-CoA (R08093, EC 4.2.1.17). Catalysed by 3-hydroxyacyl-CoA dehydrogenase / enoyl-CoA hydratase / 3-hydroxybutyryl-CoA epimerase: SFV_2409; 3-hydroxyacyl-CoA dehydrogenase / enoyl-CoA hydratase / 3-hydroxybutyryl-CoA epimerase / enoyl-CoA isomerase: fadB.
  3-Hydroxy-5-methylhex-4-enoyl-CoA <=> 5-Methyl-3-oxo-4-hexenoyl-CoA. 3-Hydroxy-5-methylhex-4-enoyl-CoA + NAD+ <=> 5-Methyl-3-oxo-4-hexenoyl-CoA + NADH + H+ (R08094, EC 1.1.1.35). Catalysed by 3-hydroxyacyl-CoA dehydrogenase / enoyl-CoA hydratase / 3-hydroxybutyryl-CoA epimerase: SFV_2409; 3-hydroxyacyl-CoA dehydrogenase / enoyl-CoA hydratase / 3-hydroxybutyryl-CoA epimerase / enoyl-CoA isomerase: fadB.
  5-Methyl-3-oxo-4-hexenoyl-CoA <=> 3-Methylcrotonyl-CoA. 5-Methyl-3-oxo-4-hexenoyl-CoA + CoA <=> 3-Methylcrotonyl-CoA + Acetyl-CoA (R08095, EC 2.3.1.16). Catalysed by acetyl-CoA acyltransferase: SFV_2410, fadA.
  O-Phospho-L-serine <=> 3-Phosphonooxypyruvate. O-Phospho-L-serine + 2-Oxoglutarate <=> 3-Phosphonooxypyruvate + L-Glutamate (R04173, EC 2.6.1.52). Catalysed by phosphoserine aminotransferase: serC (SFV_0907).
  2,3,4,5-Tetrahydrodipicolinate <=> (2S,4S)-4-Hydroxy-2,3,4,5-tetrahydrodipicolinate. 2,3,4,5-Tetrahydrodipicolinate + NAD+ + H2O <=> (2S,4S)-4-Hydroxy-2,3,4,5-tetrahydrodipicolinate + NADH + H+ (R04198, EC 1.17.1.8). Catalysed by 4-hydroxy-tetrahydrodipicolinate reductase: dapB (SFV_0025).
  2,3,4,5-Tetrahydrodipicolinate <=> (2S,4S)-4-Hydroxy-2,3,4,5-tetrahydrodipicolinate. 2,3,4,5-Tetrahydrodipicolinate + NADP+ + H2O <=> (2S,4S)-4-Hydroxy-2,3,4,5-tetrahydrodipicolinate + NADPH + H+ (R04199, EC 1.17.1.8). Catalysed by 4-hydroxy-tetrahydrodipicolinate reductase: dapB.
  Protoanemonin <=> cis-Acetylacrylate. Protoanemonin + H2O <=> cis-Acetylacrylate (R05510, EC 3.1.1.45). Catalysed by carboxymethylenebutenolidase: yghYX (SFV_3052), ysgA (SFV_3668).
  2,3,4,5-Tetrahydrodipicolinate <=> N-Succinyl-2-L-amino-6-oxoheptanedioate. Succinyl-CoA + 2,3,4,5-Tetrahydrodipicolinate + H2O <=> CoA + N-Succinyl-2-L-amino-6-oxoheptanedioate (R04365, EC 2.3.1.117). Catalysed by 2,3,4,5-tetrahydropyridine-2,6-dicarboxylate N-succinyltransferase: dapD (SFV_0149).
  N-Succinyl-LL-2,6-diaminoheptanedioate <=> N-Succinyl-2-L-amino-6-oxoheptanedioate. N-Succinyl-LL-2,6-diaminoheptanedioate + 2-Oxoglutarate <=> N-Succinyl-2-L-amino-6-oxoheptanedioate + L-Glutamate (R04475, EC 2.6.1.17). Catalysed by acetylornithine/N-succinyldiaminopimelate aminotransferase: argD (SFV_3365).
  cis-4-Carboxymethylenebut-2-en-4-olide <=> 2-Maleylacetate. cis-4-Carboxymethylenebut-2-en-4-olide + H2O <=> 2-Maleylacetate (R03893, EC 3.1.1.45). Catalysed by carboxymethylenebutenolidase: yghYX, ysgA.
  trans-3-Chloro-2-propene-1-ol <=> trans-3-Chloroallyl aldehyde. trans-3-Chloro-2-propene-1-ol + NAD+ <=> trans-3-Chloroallyl aldehyde + NADH + H+ (R05233, EC 1.1.1.1). Catalysed by acetaldehyde dehydrogenase / alcohol dehydrogenase: adhE; alcohol dehydrogenase: yiaY.
  cis-3-Chloro-2-propene-1-ol <=> cis-3-Chloroallyl aldehyde. cis-3-Chloro-2-propene-1-ol + NAD+ <=> cis-3-Chloroallyl aldehyde + NADH + H+ (R05234, EC 1.1.1.1). Catalysed by acetaldehyde dehydrogenase / alcohol dehydrogenase: adhE; alcohol dehydrogenase: yiaY.
  Benzoylacetyl-CoA <=> Benzoyl-CoA. Benzoylacetyl-CoA + CoA <=> Benzoyl-CoA + Acetyl-CoA (R05506, EC 2.3.1.16). Catalysed by acetyl-CoA acyltransferase: SFV_2410, fadA.
  Phenylpropanoate <=> cis-3-(Carboxy-ethyl)-3,5-cyclo-hexadiene-1,2-diol. Phenylpropanoate + Oxygen + NADH + H+ <=> cis-3-(Carboxy-ethyl)-3,5-cyclo-hexadiene-1,2-diol + NAD+ (R06782, EC 1.14.12.19). Catalysed by 3-phenylpropionate/trans-cinnamate dioxygenase ferredoxin reductase component: hcaD; 3-phenylpropionate/trans-cinnamate dioxygenase subunit alpha: hcaA1; 3-phenylpropionate/trans-cinnamate dioxygenase subunit beta: hcaA2; 3-phenylpropionate/trans-cinnamate dioxygenase ferredoxin component: hcaC.
  cis-3-(Carboxy-ethyl)-3,5-cyclo-hexadiene-1,2-diol <=> 3-(2,3-Dihydroxyphenyl)propanoate. cis-3-(Carboxy-ethyl)-3,5-cyclo-hexadiene-1,2-diol + NAD+ <=> 3-(2,3-Dihydroxyphenyl)propanoate + NADH + H+ (R06784, EC 1.3.1.87). Catalysed by 2,3-dihydroxy-2,3-dihydrophenylpropionate dehydrogenase: hcaB.
  cis-2-Chloro-4-carboxymethylenebut-2-en-1,4-olide <=> 2-Chloromaleylacetate. cis-2-Chloro-4-carboxymethylenebut-2-en-1,4-olide + H2O <=> 2-Chloromaleylacetate (R05511, EC 3.1.1.45). Catalysed by carboxymethylenebutenolidase: yghYX, ysgA.
  trans-4-Carboxymethylenebut-2-en-4-olide <=> 2-Maleylacetate. trans-4-Carboxymethylenebut-2-en-4-olide + H2O <=> 2-Maleylacetate (R06838, EC 3.1.1.45). Catalysed by carboxymethylenebutenolidase: yghYX, ysgA.
  D-Mannonate <=> 2-Dehydro-3-deoxy-D-gluconate. D-Mannonate <=> 2-Dehydro-3-deoxy-D-gluconate + H2O (R05606, EC 4.2.1.8). Catalysed by mannonate dehydratase: uxuA (SFV_4204); mannonate dehydratase: rspA (SFV_1563), SFV_4031.
  2,5-Dichloro-carboxymethylenebut-2-en-4-olide <=> 2,5-Dichloro-4-oxohex-2-enedioate. 2,5-Dichloro-carboxymethylenebut-2-en-4-olide + H2O <=> 2,5-Dichloro-4-oxohex-2-enedioate (R06835, EC 3.1.1.45). Catalysed by carboxymethylenebutenolidase: yghYX, ysgA.
  1-Hydroxymethylnaphthalene <=> 1-Naphthaldehyde. 1-Hydroxymethylnaphthalene + NAD+ <=> 1-Naphthaldehyde + NADH + H+ (R06917, EC 1.1.1.1). Catalysed by acetaldehyde dehydrogenase / alcohol dehydrogenase: adhE; alcohol dehydrogenase: yiaY.
  (2-Naphthyl)methanol <=> 2-Naphthaldehyde. (2-Naphthyl)methanol + NAD+ <=> 2-Naphthaldehyde + NADH + H+ (R06927, EC 1.1.1.1). Catalysed by acetaldehyde dehydrogenase / alcohol dehydrogenase: adhE; alcohol dehydrogenase: yiaY.
  Trinitrotoluene <=> 4-Hydroxylamino-2,6-dinitrotoluene. Trinitrotoluene + 2 NADPH + 2 H+ <=> 4-Hydroxylamino-2,6-dinitrotoluene + 2 NADP+ + H2O (R08014, EC 1.-.-.-). Catalysed by nitroreductase: mdaA (SFV_0836); nitroreductase / dihydropteridine reductase: nfnB (SFV_0518); N-ethylmaleimide reductase: nemA (SFV_1670).
  2,4-Diamino-6-nitrotoluene <=> 2,4-Diamino-6-hydroxylaminotoluene (R08034, EC 1.12.99.6). Catalysed by hydrogenase large subunit: hyaB (SFV_0982), hybC (SFV_3047); hydrogenase small subunit: hyaA (SFV_0981), SFV_3050.
  Trinitrotoluene <=> 4-Hydroxylamino-2,6-dinitrotoluene. Trinitrotoluene + 2 NADH + 2 H+ <=> 4-Hydroxylamino-2,6-dinitrotoluene + 2 NAD+ + H2O (R08017, EC 1.-.-.-). Catalysed by nitroreductase: mdaA; nitroreductase / dihydropteridine reductase: nfnB; N-ethylmaleimide reductase: nemA.
  Trinitrotoluene <=> 2-Hydroxylamino-4,6-dinitrotoluene. Trinitrotoluene + 2 NADH + 2 H+ <=> 2-Hydroxylamino-4,6-dinitrotoluene + 2 NAD+ + H2O (R08042, EC 1.-.-.-). Catalysed by nitroreductase: mdaA; nitroreductase / dihydropteridine reductase: nfnB; N-ethylmaleimide reductase: nemA.
  Nerol <=> cis-Citral. Nerol + NADP+ <=> cis-Citral + NADPH + H+ (R08083, EC 1.1.1.183). Catalysed by alcohol/geraniol dehydrogenase (NADP+): yjgB.
  5-Fluoromuconolactone <=> 2-Maleylacetate. 5-Fluoromuconolactone + H2O <=> 2-Maleylacetate + Hydrofluoric acid (R08120, EC 3.1.1.45). Catalysed by carboxymethylenebutenolidase: yghYX, ysgA.
  4-Fluoromuconolactone <=> 2-Maleylacetate. 4-Fluoromuconolactone + H2O <=> 2-Maleylacetate + Hydrofluoric acid (R08121, EC 3.1.1.45). Catalysed by carboxymethylenebutenolidase: yghYX, ysgA.
  2,3,5-Trichlorodienelactone <=> 2,3,5-Trichloromaleylacetate. 2,3,5-Trichlorodienelactone + H2O <=> 2,3,5-Trichloromaleylacetate (R09136, EC 3.1.1.45). Catalysed by carboxymethylenebutenolidase: yghYX, ysgA.
  3-Chloro-2-methyldienelactone <=> 3-Chloro-2-methylmaleylacetate. 3-Chloro-2-methyldienelactone + H2O <=> 3-Chloro-2-methylmaleylacetate (R09220, EC 3.1.1.45). Catalysed by carboxymethylenebutenolidase: yghYX, ysgA.
  2-Chloro-5-methyl-cis-dienelactone <=> 2-Chloro-5-methylmaleylacetate. 2-Chloro-5-methyl-cis-dienelactone + H2O <=> 2-Chloro-5-methylmaleylacetate (R09222, EC 3.1.1.45). Catalysed by carboxymethylenebutenolidase: yghYX, ysgA.
  (R)-Lactate <=> Methylglyoxal. (R)-Lactate <=> Methylglyoxal + H2O (R09796, EC 4.2.1.130). Catalysed by D-lactate dehydratase / protein deglycase: yedU (SFV_2012).
  Methanesulfonic acid <=> Sulfite. Methanesulfonic acid + Reduced FMN + Oxygen <=> FMN + Sulfite + H2O + Formaldehyde (R10206, EC 1.14.14.34, 1.14.14.5). Catalysed by FMN reductase: ycbP (SFV_0941); alkanesulfonate monooxygenase: ycbN (SFV_0939).
  3,24-Dioxocholest-4-en-26-oyl-CoA <=> 3-Oxochol-4-en-24-oyl-CoA. 3,24-Dioxocholest-4-en-26-oyl-CoA + CoA <=> 3-Oxochol-4-en-24-oyl-CoA + Propanoyl-CoA (R13467, EC 2.3.1.16). Catalysed by acetyl-CoA acyltransferase: SFV_2410, fadA.
  3,22-Dioxochol-4-en-24-oyl-CoA <=> 3-Oxopregnene-20-carboxyl-CoA. 3,22-Dioxochol-4-en-24-oyl-CoA + CoA <=> 3-Oxopregnene-20-carboxyl-CoA + Acetyl-CoA (R13471, EC 2.3.1.16). Catalysed by acetyl-CoA acyltransferase: SFV_2410, fadA.
  3-[(3aS,4S,5R,7aS)-5-Hydroxy-7a-methyl-1-oxooctahydro-1H-inden-4-yl]-3-oxopropanoyl-CoA <=> (3aS,4S,5R,7aS)-5-Hydroxy-7a-methyl-1-oxooctahydro-1H-indene-4-carboxyl-CoA + Acetyl-CoA. 3-[(3aS,4S,5R,7aS)-5-Hydroxy-7a-methyl-1-oxooctahydro-1H-inden-4-yl]-3-oxopropanoyl-CoA + CoA <=> (3aS,4S,5R,7aS)-5-Hydroxy-7a-methyl-1-oxooctahydro-1H-indene-4-carboxyl-CoA + Acetyl-CoA (R13479, EC 2.3.1.16). Catalysed by acetyl-CoA acyltransferase: SFV_2410, fadA.
  9-Carboxy-6-methyl-3,7-dioxononanoyl-CoA <=> 7-Carboxy-4-methyl-5-oxoheptanoyl-CoA. 9-Carboxy-6-methyl-3,7-dioxononanoyl-CoA + CoA <=> 7-Carboxy-4-methyl-5-oxoheptanoyl-CoA + Acetyl-CoA (R13483, EC 2.3.1.16). Catalysed by acetyl-CoA acyltransferase: SFV_2410, fadA.

Other genes on the map:
  kduI (SFV_2921): pectin degrading enzyme 5-keto 4-deoxyuronate isomerase [K01815; EC 5.3.1.17]
  fucU (SFV_2883): protein of fucose operon [K02431; EC 5.1.3.29]
  torC (SFV_1006): trimethylamine N-oxide reductase, cytochrome c-type subunit [K03532]
  fdx (SFV_2573): [2FE-2S] ferredoxin, electron carrer protein [K04755]
  yecK (SFV_1911): putative cytochrome C-type protein [K07821]

Modules complete in this genome:
  Pentose phosphate pathway (Pentose phosphate cycle) (M00004)
  Pentose phosphate pathway, oxidative phase, glucose-6P => ribulose-5P (M00006)
  Pentose phosphate pathway, non-oxidative phase, fructose-6P => ribose-5P (M00007)
  Entner-Doudoroff pathway, glucose-6P => glyceraldehyde-3P + pyruvate (M00008)
  Assimilatory sulfate reduction, sulfate => H2S (M00176)
  Homoprotocatechuate degradation, homoprotocatechuate => 2-oxohept-3-enedioate (M00533)
  Ascorbate degradation, ascorbate => D-xylulose-5P (M00550)
  Dissimilatory nitrate reduction, nitrate => ammonia (M00530)
  Galacturonate degradation, bacteria, galacturonate => pyruvate + glyceraldehyde-3P (M00631)
  Phosphate acetyltransferase-acetate kinase pathway, acetyl-CoA => acetate (M00579)
  CAM (Crassulacean acid metabolism), dark (M00168)

Related pathways:
  Glycolysis / Gluconeogenesis; Citrate cycle (TCA cycle); Pentose phosphate pathway; Fructose and mannose metabolism; Ascorbate and aldarate metabolism; Purine metabolism; Glycine, serine and threonine metabolism; Lysine biosynthesis; Lysine degradation; Tyrosine metabolism; Phenylalanine metabolism; Chlorocyclohexane and chlorobenzene degradation; Benzoate degradation; Fluorobenzoate degradation; Inositol phosphate metabolism; Pyruvate metabolism; Toluene degradation; Chloroalkane and chloroalkene degradation; Naphthalene degradation; Glyoxylate and dicarboxylate metabolism; Nitrotoluene degradation; Methane metabolism; Carbon fixation by Calvin cycle; Other carbon fixation pathways; Vitamin B6 metabolism; Nicotinate and nicotinamide metabolism; Pinene, camphor and geraniol degradation; Nitrogen metabolism; Sulfur metabolism; Caprolactam degradation
